Cardiolipin Biosynthesis CL(18:2(9Z,12Z)/22:5(7Z,10Z,13Z,16Z,19Z)/20:2(11Z,14Z)/14:0) (SMP0296855)

Organism: Mus musculus
Category: Metabolite Pathway / Metabolic

Description
Cardiolipin (CL) is an important component of the inner mitochondrial membrane where it constitutes about 20% of the total lipid composition. It is essential for the optimal function of numerous enzymes that are involved in mitochondrial energy metabolism (Wikipedia). Cardiolipin biosynthesis occurs mainly in the mitochondria, but there also exists an alternative synthesis route for CDP-diacylglycerol that takes place in the endoplasmic reticulum. This second route may supplement this pathway. All membrane-localized enzymes are coloured dark green in the image. First, dihydroxyacetone phosphate (or glycerone phosphate) from glycolysis is used by the cytosolic enzyme glycerol-3-phosphate dehydrogenase [NAD(+)] to synthesize sn-glycerol 3-phosphate. Second, the mitochondrial outer membrane enzyme glycerol-3-phosphate acyltransferase esterifies an acyl-group to the sn-1 position of sn-glycerol 3-phosphate to form 1-acyl-sn-glycerol 3-phosphate (lysophosphatidic acid or LPA). Third, the enzyme 1-acyl-sn-glycerol-3-phosphate acyltransferase converts LPA into phosphatidic acid (PA or 1,2-diacyl-sn-glycerol 3-phosphate) by esterifying an acyl-group to the sn-2 position of the glycerol backbone. PA is then transferred to the inner mitochondrial membrane to continue cardiolipin synthesis. Fourth, magnesium-dependent phosphatidate cytidylyltransferase catalyzes the conversion of PA into CDP-diacylglycerol. Fifth, CDP-diacylglycerol--glycerol-3-phosphate 3-phosphatidyltransferase synthesizes phosphatidylglycerophosphate (PGP). Sixth, phosphatidylglycerophosphatase and protein-tyrosine phosphatase dephosphorylates PGP to form phosphatidylglycerol (PG). Last, cardiolipin synthase catalyzes the synthesis of cardiolipin by transferring a phosphatidyl group from a second CDP-diacylglycerol to PG. It requires a divalent metal cation cofactor.

Proteins
Glycerol-3-phosphate dehydrogenase [NAD(+)], cytoplasmic (Gpd1, P13707); Glycerol-3-phosphate dehydrogenase [NAD(+)], cytoplasmic (Gpd1, Q5DTS5); 1-Acyl-sn-glycerol-3-phosphate acyltransferase epsilon (Agpat5, Q9D1E8); 1-acyl-sn-glycerol-3-phosphate acyltransferase epsilon (Agpat5, Q8CGN6); Phosphatidate cytidylyltransferase 2 (Cds2, Q99L43); Phosphatidate cytidylyltransferase 2 (Cds2, Q6NSU1); CDP-diacylglycerol--glycerol-3-phosphate 3-phosphatidyltransferase, mitochondrial (Pgs1, Q8BHF7); CDP-diacylglycerol--glycerol-3-phosphate 3-phosphatidyltransferase, mitochondrial (Pgs1, Q8R4R7); Phosphatidylglycerophosphatase and protein-tyrosine phosphatase 1 (Ptpmt1, Q66GT5); Phosphatidylglycerophosphatase and protein-tyrosine phosphatase 1 (Ptpmt1, Q9D622); Glycerol-3-phosphate acyltransferase; Cardiolipin synthase

Genes in the diagram
Gpam, Crls1

Metabolites
CDP-DG(18:2(9Z,12Z)/22:5(7Z,10Z,13Z,16Z,19Z)); Clupanodonoyl-CoA; Coenzyme A; Cytidine monophosphate; Cytidine triphosphate; Dihydroxyacetone phosphate; Glycerol 3-phosphate; Hydrogen Ion; Linoleoyl-CoA; LysoPA(18:2(9Z,12Z)/0:0); NAD; NADH; PA(18:2(9Z,12Z)/22:5(7Z,10Z,13Z,16Z,19Z)); PG(16:0/16:0); PGP(18:2(9Z,12Z)/22:5(7Z,10Z,13Z,16Z,19Z)); Phosphate; Pyrophosphate; Water

Reactions among these elements
1. Dihydroxyacetone phosphate + NADH => Glycerol 3-phosphate + NAD; catalysed by Glycerol-3-phosphate dehydrogenase [NAD(+)], cytoplasmic (Gpd1)
2. Linoleoyl-CoA + Glycerol 3-phosphate => Coenzyme A + LysoPA(18:2(9Z,12Z)/0:0); catalysed by Glycerol-3-phosphate acyltransferase (Gpam), glycerol-3-phosphate acyltransferase
3. LysoPA(18:2(9Z,12Z)/0:0) + Clupanodonoyl-CoA => PA(18:2(9Z,12Z)/22:5(7Z,10Z,13Z,16Z,19Z)) + Coenzyme A; catalysed by 1-Acyl-sn-glycerol-3-phosphate acyltransferase epsilon (Agpat5)
4. Cytidine triphosphate + PA(18:2(9Z,12Z)/22:5(7Z,10Z,13Z,16Z,19Z)) => Pyrophosphate + CDP-DG(18:2(9Z,12Z)/22:5(7Z,10Z,13Z,16Z,19Z)); catalysed by Phosphatidate cytidylyltransferase 2 (Cds2)
5. CDP-DG(18:2(9Z,12Z)/22:5(7Z,10Z,13Z,16Z,19Z)) + Glycerol 3-phosphate => PGP(18:2(9Z,12Z)/22:5(7Z,10Z,13Z,16Z,19Z)) + Cytidine monophosphate; catalysed by CDP-diacylglycerol--glycerol-3-phosphate 3-phosphatidyltransferase, mitochondrial (Pgs1)

References
PMID 3027100, PMID 3755721, PMID 3015943, PMID 1721057, PMID 16682971, PMID 16141072